Phosphatidylglycerophosphatase and protein-tyrosine phosphatase 1 (gene PTPMT1, UniProt Q8WUK0, HMDBP07398, locus 11p11.2); also called PTEN-like phosphatase, Phosphoinositide lipid phosphatase, Protein-tyrosine phosphatase mitochondrial 1 (part 62 of 79)

Organism: Homo sapiens

Pathways:
Cardiolipin Biosynthesis CL(i-13:0/i-14:0/i-22:0/18:2(9Z,11Z)) (SMP57826); Cardiolipin Biosynthesis CL(i-13:0/i-14:0/i-22:0/a-13:0) (SMP57827); Cardiolipin Biosynthesis CL(i-13:0/i-14:0/i-22:0/a-15:0) (SMP57828); Cardiolipin Biosynthesis CL(i-13:0/i-14:0/i-22:0/a-17:0) (SMP57829); Cardiolipin Biosynthesis CL(i-13:0/i-14:0/i-22:0/a-21:0) (SMP57830); Cardiolipin Biosynthesis CL(i-13:0/i-14:0/i-22:0/a-25:0) (SMP57831); Cardiolipin Biosynthesis CL(i-13:0/i-14:0/i-22:0/i-12:0) (SMP57832); Cardiolipin Biosynthesis CL(i-13:0/i-14:0/i-22:0/i-13:0) (SMP57833); Cardiolipin Biosynthesis CL(i-13:0/i-14:0/i-22:0/i-14:0) (SMP57834); Cardiolipin Biosynthesis CL(i-13:0/i-14:0/i-22:0/i-15:0) (SMP57835); Cardiolipin Biosynthesis CL(i-13:0/i-14:0/i-22:0/i-16:0) (SMP57836); Cardiolipin Biosynthesis CL(i-13:0/i-14:0/i-22:0/i-17:0) (SMP57837); Cardiolipin Biosynthesis CL(i-13:0/i-14:0/i-22:0/i-18:0) (SMP57838); Cardiolipin Biosynthesis CL(i-13:0/i-14:0/i-22:0/i-19:0) (SMP57839); Cardiolipin Biosynthesis CL(i-13:0/i-14:0/i-22:0/i-20:0) (SMP57840); Cardiolipin Biosynthesis CL(i-13:0/i-14:0/i-22:0/i-21:0) (SMP57841); Cardiolipin Biosynthesis CL(i-13:0/i-14:0/i-22:0/i-22:0) (SMP57842); Cardiolipin Biosynthesis CL(i-13:0/i-14:0/i-22:0/i-24:0) (SMP57843); Cardiolipin Biosynthesis CL(i-13:0/i-14:0/i-24:0/18:2(9Z,11Z)) (SMP57844); Cardiolipin Biosynthesis CL(i-13:0/i-14:0/i-24:0/a-13:0) (SMP57845); Cardiolipin Biosynthesis CL(i-13:0/i-14:0/i-24:0/a-15:0) (SMP57846); Cardiolipin Biosynthesis CL(i-13:0/i-14:0/i-24:0/a-17:0) (SMP57847); Cardiolipin Biosynthesis CL(i-13:0/i-14:0/i-24:0/a-21:0) (SMP57848); Cardiolipin Biosynthesis CL(i-13:0/i-14:0/i-24:0/a-25:0) (SMP57849); Cardiolipin Biosynthesis CL(i-13:0/i-14:0/i-24:0/i-12:0) (SMP57850); Cardiolipin Biosynthesis CL(i-13:0/i-14:0/i-24:0/i-13:0) (SMP57851); Cardiolipin Biosynthesis CL(i-13:0/i-14:0/i-24:0/i-14:0) (SMP57852); Cardiolipin Biosynthesis CL(i-13:0/i-14:0/i-24:0/i-15:0) (SMP57853); Cardiolipin Biosynthesis CL(i-13:0/i-14:0/i-24:0/i-16:0) (SMP57854); Cardiolipin Biosynthesis CL(i-13:0/i-14:0/i-24:0/i-17:0) (SMP57855); Cardiolipin Biosynthesis CL(i-13:0/i-14:0/i-24:0/i-18:0) (SMP57856); Cardiolipin Biosynthesis CL(i-13:0/i-14:0/i-24:0/i-19:0) (SMP57857); Cardiolipin Biosynthesis CL(i-13:0/i-14:0/i-24:0/i-20:0) (SMP57858); Cardiolipin Biosynthesis CL(i-13:0/i-14:0/i-24:0/i-21:0) (SMP57859); Cardiolipin Biosynthesis CL(i-13:0/i-14:0/i-24:0/i-22:0) (SMP57860); Cardiolipin Biosynthesis CL(i-13:0/i-14:0/i-24:0/i-24:0) (SMP57861); Cardiolipin Biosynthesis CL(i-13:0/i-15:0/18:2(9Z,11Z)/18:2(9Z,11Z)) (SMP57862); Cardiolipin Biosynthesis CL(i-13:0/i-15:0/18:2(9Z,11Z)/a-13:0) (SMP57863); Cardiolipin Biosynthesis CL(i-13:0/i-15:0/18:2(9Z,11Z)/a-15:0) (SMP57864); Cardiolipin Biosynthesis CL(i-13:0/i-15:0/18:2(9Z,11Z)/a-17:0) (SMP57865); Cardiolipin Biosynthesis CL(i-13:0/i-15:0/18:2(9Z,11Z)/a-21:0) (SMP57866); Cardiolipin Biosynthesis CL(i-13:0/i-15:0/18:2(9Z,11Z)/a-25:0) (SMP57867); Cardiolipin Biosynthesis CL(i-13:0/i-15:0/18:2(9Z,11Z)/i-12:0) (SMP57868); Cardiolipin Biosynthesis CL(i-13:0/i-15:0/18:2(9Z,11Z)/i-13:0) (SMP57869); Cardiolipin Biosynthesis CL(i-13:0/i-15:0/18:2(9Z,11Z)/i-14:0) (SMP57870); Cardiolipin Biosynthesis CL(i-13:0/i-15:0/18:2(9Z,11Z)/i-15:0) (SMP57871); Cardiolipin Biosynthesis CL(i-13:0/i-15:0/18:2(9Z,11Z)/i-16:0) (SMP57872); Cardiolipin Biosynthesis CL(i-13:0/i-15:0/18:2(9Z,11Z)/i-17:0) (SMP57873); Cardiolipin Biosynthesis CL(i-13:0/i-15:0/18:2(9Z,11Z)/i-18:0) (SMP57874); Cardiolipin Biosynthesis CL(i-13:0/i-15:0/18:2(9Z,11Z)/i-19:0) (SMP57875); Cardiolipin Biosynthesis CL(i-13:0/i-15:0/18:2(9Z,11Z)/i-20:0) (SMP57876); Cardiolipin Biosynthesis CL(i-13:0/i-15:0/18:2(9Z,11Z)/i-21:0) (SMP57877); Cardiolipin Biosynthesis CL(i-13:0/i-15:0/18:2(9Z,11Z)/i-22:0) (SMP57878); Cardiolipin Biosynthesis CL(i-13:0/i-15:0/18:2(9Z,11Z)/i-24:0) (SMP57879); Cardiolipin Biosynthesis CL(i-13:0/i-15:0/a-13:0/18:2(9Z,11Z)) (SMP57880); Cardiolipin Biosynthesis CL(i-13:0/i-15:0/a-13:0/a-13:0) (SMP57881); Cardiolipin Biosynthesis CL(i-13:0/i-15:0/a-13:0/a-15:0) (SMP57882); Cardiolipin Biosynthesis CL(i-13:0/i-15:0/a-13:0/a-17:0) (SMP57883); Cardiolipin Biosynthesis CL(i-13:0/i-15:0/a-13:0/a-21:0) (SMP57884); Cardiolipin Biosynthesis CL(i-13:0/i-15:0/a-13:0/a-25:0) (SMP57885); Cardiolipin Biosynthesis CL(i-13:0/i-15:0/a-13:0/i-12:0) (SMP57886); Cardiolipin Biosynthesis CL(i-13:0/i-15:0/a-13:0/i-13:0) (SMP57887); Cardiolipin Biosynthesis CL(i-13:0/i-15:0/a-13:0/i-14:0) (SMP57888); Cardiolipin Biosynthesis CL(i-13:0/i-15:0/a-13:0/i-15:0) (SMP57889); Cardiolipin Biosynthesis CL(i-13:0/i-15:0/a-13:0/i-16:0) (SMP57890); Cardiolipin Biosynthesis CL(i-13:0/i-15:0/a-13:0/i-17:0) (SMP57891); Cardiolipin Biosynthesis CL(i-13:0/i-15:0/a-13:0/i-18:0) (SMP57892); Cardiolipin Biosynthesis CL(i-13:0/i-15:0/a-13:0/i-19:0) (SMP57893); Cardiolipin Biosynthesis CL(i-13:0/i-15:0/a-13:0/i-20:0) (SMP57894); Cardiolipin Biosynthesis CL(i-13:0/i-15:0/a-13:0/i-21:0) (SMP57895); Cardiolipin Biosynthesis CL(i-13:0/i-15:0/a-13:0/i-22:0) (SMP57896); Cardiolipin Biosynthesis CL(i-13:0/i-15:0/a-13:0/i-24:0) (SMP57897); Cardiolipin Biosynthesis CL(i-13:0/i-15:0/a-15:0/18:2(9Z,11Z)) (SMP57898); Cardiolipin Biosynthesis CL(i-13:0/i-15:0/a-15:0/a-13:0) (SMP57899); Cardiolipin Biosynthesis CL(i-13:0/i-15:0/a-15:0/a-15:0) (SMP57900); Cardiolipin Biosynthesis CL(i-13:0/i-15:0/a-15:0/a-17:0) (SMP57901); Cardiolipin Biosynthesis CL(i-13:0/i-15:0/a-15:0/a-21:0) (SMP57902); Cardiolipin Biosynthesis CL(i-13:0/i-15:0/a-15:0/a-25:0) (SMP57903); Cardiolipin Biosynthesis CL(i-13:0/i-15:0/a-15:0/i-12:0) (SMP57904); Cardiolipin Biosynthesis CL(i-13:0/i-15:0/a-15:0/i-13:0) (SMP57905); Cardiolipin Biosynthesis CL(i-13:0/i-15:0/a-15:0/i-14:0) (SMP57906); Cardiolipin Biosynthesis CL(i-13:0/i-15:0/a-15:0/i-15:0) (SMP57907); Cardiolipin Biosynthesis CL(i-13:0/i-15:0/a-15:0/i-16:0) (SMP57908); Cardiolipin Biosynthesis CL(i-13:0/i-15:0/a-15:0/i-17:0) (SMP57909); Cardiolipin Biosynthesis CL(i-13:0/i-15:0/a-15:0/i-18:0) (SMP57910); Cardiolipin Biosynthesis CL(i-13:0/i-15:0/a-15:0/i-19:0) (SMP57911); Cardiolipin Biosynthesis CL(i-13:0/i-15:0/a-15:0/i-20:0) (SMP57912); Cardiolipin Biosynthesis CL(i-13:0/i-15:0/a-15:0/i-21:0) (SMP57913); Cardiolipin Biosynthesis CL(i-13:0/i-15:0/a-15:0/i-22:0) (SMP57914); Cardiolipin Biosynthesis CL(i-13:0/i-15:0/a-15:0/i-24:0) (SMP57915); Cardiolipin Biosynthesis CL(i-13:0/i-15:0/a-17:0/18:2(9Z,11Z)) (SMP57916); Cardiolipin Biosynthesis CL(i-13:0/i-15:0/a-17:0/a-13:0) (SMP57917); Cardiolipin Biosynthesis CL(i-13:0/i-15:0/a-17:0/a-15:0) (SMP57918); Cardiolipin Biosynthesis CL(i-13:0/i-15:0/a-17:0/a-17:0) (SMP57919); Cardiolipin Biosynthesis CL(i-13:0/i-15:0/a-17:0/a-21:0) (SMP57920); Cardiolipin Biosynthesis CL(i-13:0/i-15:0/a-17:0/a-25:0) (SMP57921); Cardiolipin Biosynthesis CL(i-13:0/i-15:0/a-17:0/i-12:0) (SMP57922); Cardiolipin Biosynthesis CL(i-13:0/i-15:0/a-17:0/i-13:0) (SMP57923); Cardiolipin Biosynthesis CL(i-13:0/i-15:0/a-17:0/i-14:0) (SMP57924); Cardiolipin Biosynthesis CL(i-13:0/i-15:0/a-17:0/i-16:0) (SMP57925); Cardiolipin Biosynthesis CL(i-13:0/i-15:0/a-17:0/i-17:0) (SMP57926); Cardiolipin Biosynthesis CL(i-13:0/i-15:0/a-17:0/i-18:0) (SMP57927); Cardiolipin Biosynthesis CL(i-13:0/i-15:0/a-17:0/i-19:0) (SMP57928); Cardiolipin Biosynthesis CL(i-13:0/i-15:0/a-17:0/i-20:0) (SMP57929); Cardiolipin Biosynthesis CL(i-13:0/i-15:0/a-17:0/i-21:0) (SMP57930); Cardiolipin Biosynthesis CL(i-13:0/i-15:0/a-17:0/i-22:0) (SMP57931); Cardiolipin Biosynthesis CL(i-13:0/i-15:0/a-17:0/i-24:0) (SMP57932); Cardiolipin Biosynthesis CL(i-13:0/i-15:0/a-21:0/18:2(9Z,11Z)) (SMP57933); Cardiolipin Biosynthesis CL(i-13:0/i-15:0/a-21:0/a-13:0) (SMP57934); Cardiolipin Biosynthesis CL(i-13:0/i-15:0/a-21:0/a-15:0) (SMP57935); Cardiolipin Biosynthesis CL(i-13:0/i-15:0/a-21:0/a-17:0) (SMP57936); Cardiolipin Biosynthesis CL(i-13:0/i-15:0/a-21:0/a-21:0) (SMP57937); Cardiolipin Biosynthesis CL(i-13:0/i-15:0/a-21:0/a-25:0) (SMP57938); Cardiolipin Biosynthesis CL(i-13:0/i-15:0/a-21:0/i-12:0) (SMP57939); Cardiolipin Biosynthesis CL(i-13:0/i-15:0/a-21:0/i-13:0) (SMP57940); Cardiolipin Biosynthesis CL(i-13:0/i-15:0/a-21:0/i-14:0) (SMP57941); Cardiolipin Biosynthesis CL(i-13:0/i-15:0/a-21:0/i-15:0) (SMP57942); Cardiolipin Biosynthesis CL(i-13:0/i-15:0/a-21:0/i-16:0) (SMP57943); Cardiolipin Biosynthesis CL(i-13:0/i-15:0/a-21:0/i-17:0) (SMP57944); Cardiolipin Biosynthesis CL(i-13:0/i-15:0/a-21:0/i-18:0) (SMP57945); Cardiolipin Biosynthesis CL(i-13:0/i-15:0/a-21:0/i-19:0) (SMP57946); Cardiolipin Biosynthesis CL(i-13:0/i-15:0/a-21:0/i-20:0) (SMP57949); Cardiolipin Biosynthesis CL(i-13:0/i-15:0/a-21:0/i-21:0) (SMP57950); Cardiolipin Biosynthesis CL(i-13:0/i-15:0/a-21:0/i-22:0) (SMP57951); Cardiolipin Biosynthesis CL(i-13:0/i-15:0/a-21:0/i-24:0) (SMP57952); Cardiolipin Biosynthesis CL(i-13:0/i-15:0/a-25:0/18:2(9Z,11Z)) (SMP57953); Cardiolipin Biosynthesis CL(i-13:0/i-15:0/a-25:0/a-13:0) (SMP57954); Cardiolipin Biosynthesis CL(i-13:0/i-15:0/a-25:0/a-15:0) (SMP57955); Cardiolipin Biosynthesis CL(i-13:0/i-15:0/a-25:0/a-17:0) (SMP57956); Cardiolipin Biosynthesis CL(i-13:0/i-15:0/a-25:0/a-21:0) (SMP57957); Cardiolipin Biosynthesis CL(i-13:0/i-15:0/a-25:0/a-25:0) (SMP57958); Cardiolipin Biosynthesis CL(i-13:0/i-15:0/a-25:0/i-12:0) (SMP57959); Cardiolipin Biosynthesis CL(i-13:0/i-15:0/a-25:0/i-13:0) (SMP57960); Cardiolipin Biosynthesis CL(i-13:0/i-15:0/a-25:0/i-14:0) (SMP57961); Cardiolipin Biosynthesis CL(i-13:0/i-15:0/a-25:0/i-15:0) (SMP57962); Cardiolipin Biosynthesis CL(i-13:0/i-15:0/a-25:0/i-16:0) (SMP57963); Cardiolipin Biosynthesis CL(i-13:0/i-15:0/a-25:0/i-17:0) (SMP57964); Cardiolipin Biosynthesis CL(i-13:0/i-15:0/a-25:0/i-18:0) (SMP57965); Cardiolipin Biosynthesis CL(i-13:0/i-15:0/a-25:0/i-19:0) (SMP57966); Cardiolipin Biosynthesis CL(i-13:0/i-15:0/a-25:0/i-20:0) (SMP57967); Cardiolipin Biosynthesis CL(i-13:0/i-15:0/a-25:0/i-21:0) (SMP57968); Cardiolipin Biosynthesis CL(i-13:0/i-15:0/a-25:0/i-22:0) (SMP57969); Cardiolipin Biosynthesis CL(i-13:0/i-15:0/a-25:0/i-24:0) (SMP57970); Cardiolipin Biosynthesis CL(i-13:0/i-15:0/i-12:0/18:2(9Z,11Z)) (SMP57971); Cardiolipin Biosynthesis CL(i-13:0/i-15:0/i-12:0/a-13:0) (SMP57972); Cardiolipin Biosynthesis CL(i-13:0/i-15:0/i-12:0/a-15:0) (SMP57973); Cardiolipin Biosynthesis CL(i-13:0/i-15:0/i-12:0/a-17:0) (SMP57974); Cardiolipin Biosynthesis CL(i-13:0/i-15:0/i-12:0/a-21:0) (SMP57975); Cardiolipin Biosynthesis CL(i-13:0/i-15:0/i-12:0/a-25:0) (SMP57976); Cardiolipin Biosynthesis CL(i-13:0/i-15:0/i-12:0/i-12:0) (SMP57977); Cardiolipin Biosynthesis CL(i-13:0/i-15:0/i-12:0/i-13:0) (SMP57978); Cardiolipin Biosynthesis CL(i-13:0/i-15:0/i-12:0/i-14:0) (SMP57979); Cardiolipin Biosynthesis CL(i-13:0/i-15:0/i-12:0/i-15:0) (SMP57980); Cardiolipin Biosynthesis CL(i-13:0/i-15:0/i-12:0/i-16:0) (SMP57981); Cardiolipin Biosynthesis CL(i-13:0/i-15:0/i-12:0/i-17:0) (SMP57982); Cardiolipin Biosynthesis CL(i-13:0/i-15:0/i-12:0/i-18:0) (SMP57983); Cardiolipin Biosynthesis CL(i-13:0/i-15:0/i-12:0/i-19:0) (SMP57984); Cardiolipin Biosynthesis CL(i-13:0/i-15:0/i-12:0/i-20:0) (SMP57985); Cardiolipin Biosynthesis CL(i-13:0/i-15:0/i-12:0/i-21:0) (SMP57986); Cardiolipin Biosynthesis CL(i-13:0/i-15:0/i-12:0/i-22:0) (SMP57987); Cardiolipin Biosynthesis CL(i-13:0/i-15:0/i-12:0/i-24:0) (SMP57988); Cardiolipin Biosynthesis CL(i-13:0/i-15:0/i-13:0/18:2(9Z,11Z)) (SMP57989); Cardiolipin Biosynthesis CL(i-13:0/i-15:0/i-13:0/a-13:0) (SMP57990); Cardiolipin Biosynthesis CL(i-13:0/i-15:0/i-13:0/a-15:0) (SMP57991); Cardiolipin Biosynthesis CL(i-13:0/i-15:0/i-13:0/a-17:0) (SMP57992); Cardiolipin Biosynthesis CL(i-13:0/i-15:0/i-13:0/a-21:0) (SMP57993); Cardiolipin Biosynthesis CL(i-13:0/i-15:0/i-13:0/a-25:0) (SMP57994); Cardiolipin Biosynthesis CL(i-13:0/i-15:0/i-13:0/i-12:0) (SMP57995); Cardiolipin Biosynthesis CL(i-13:0/i-15:0/i-13:0/i-13:0) (SMP57996); Cardiolipin Biosynthesis CL(i-13:0/i-15:0/i-13:0/i-14:0) (SMP57997); Cardiolipin Biosynthesis CL(i-13:0/i-15:0/i-13:0/i-15:0) (SMP57998); Cardiolipin Biosynthesis CL(i-13:0/i-15:0/i-13:0/i-16:0) (SMP57999); Cardiolipin Biosynthesis CL(i-13:0/i-15:0/i-13:0/i-17:0) (SMP58000); Cardiolipin Biosynthesis CL(i-13:0/i-15:0/i-13:0/i-18:0) (SMP58001); Cardiolipin Biosynthesis CL(i-13:0/i-15:0/i-13:0/i-19:0) (SMP58002); Cardiolipin Biosynthesis CL(i-13:0/i-15:0/i-13:0/i-20:0) (SMP58003); Cardiolipin Biosynthesis CL(i-13:0/i-15:0/i-13:0/i-21:0) (SMP58004); Cardiolipin Biosynthesis CL(i-13:0/i-15:0/i-13:0/i-22:0) (SMP58005); Cardiolipin Biosynthesis CL(i-13:0/i-15:0/i-13:0/i-24:0) (SMP58006); Cardiolipin Biosynthesis CL(i-13:0/i-15:0/i-14:0/18:2(9Z,11Z)) (SMP58007); Cardiolipin Biosynthesis CL(i-13:0/i-15:0/i-14:0/a-13:0) (SMP58008); Cardiolipin Biosynthesis CL(i-13:0/i-15:0/i-14:0/a-15:0) (SMP58009); Cardiolipin Biosynthesis CL(i-13:0/i-15:0/i-14:0/a-17:0) (SMP58010); Cardiolipin Biosynthesis CL(i-13:0/i-15:0/i-14:0/a-21:0) (SMP58011); Cardiolipin Biosynthesis CL(i-13:0/i-15:0/i-14:0/a-25:0) (SMP58012); Cardiolipin Biosynthesis CL(i-13:0/i-15:0/i-14:0/i-12:0) (SMP58013); Cardiolipin Biosynthesis CL(i-13:0/i-15:0/i-14:0/i-13:0) (SMP58014); Cardiolipin Biosynthesis CL(i-13:0/i-15:0/i-14:0/i-14:0) (SMP58015); Cardiolipin Biosynthesis CL(i-13:0/i-15:0/i-14:0/i-15:0) (SMP58016); Cardiolipin Biosynthesis CL(i-13:0/i-15:0/i-14:0/i-16:0) (SMP58017); Cardiolipin Biosynthesis CL(i-13:0/i-15:0/i-14:0/i-17:0) (SMP58018); Cardiolipin Biosynthesis CL(i-13:0/i-15:0/i-14:0/i-18:0) (SMP58019); Cardiolipin Biosynthesis CL(i-13:0/i-15:0/i-14:0/i-19:0) (SMP58020); Cardiolipin Biosynthesis CL(i-13:0/i-15:0/i-14:0/i-20:0) (SMP58021); Cardiolipin Biosynthesis CL(i-13:0/i-15:0/i-14:0/i-21:0) (SMP58022); Cardiolipin Biosynthesis CL(i-13:0/i-15:0/i-14:0/i-22:0) (SMP58023); Cardiolipin Biosynthesis CL(i-13:0/i-15:0/i-14:0/i-24:0) (SMP58024); Cardiolipin Biosynthesis CL(i-13:0/i-15:0/i-15:0/18:2(9Z,11Z)) (SMP58025); Cardiolipin Biosynthesis CL(i-13:0/i-15:0/i-15:0/a-13:0) (SMP58026); Cardiolipin Biosynthesis CL(i-13:0/i-15:0/i-15:0/a-15:0) (SMP58027); Cardiolipin Biosynthesis CL(i-13:0/i-15:0/i-15:0/a-17:0) (SMP58028); Cardiolipin Biosynthesis CL(i-13:0/i-15:0/i-15:0/a-21:0) (SMP58029); Cardiolipin Biosynthesis CL(i-13:0/i-15:0/i-15:0/a-25:0) (SMP58030); Cardiolipin Biosynthesis CL(i-13:0/i-15:0/i-15:0/i-12:0) (SMP58031); Cardiolipin Biosynthesis CL(i-13:0/i-15:0/i-15:0/i-13:0) (SMP58032); Cardiolipin Biosynthesis CL(i-13:0/i-15:0/i-15:0/i-14:0) (SMP58033); Cardiolipin Biosynthesis CL(i-13:0/i-15:0/i-15:0/i-15:0) (SMP58034); Cardiolipin Biosynthesis CL(i-13:0/i-15:0/i-15:0/i-16:0) (SMP58035); Cardiolipin Biosynthesis CL(i-13:0/i-15:0/i-15:0/i-17:0) (SMP58036); Cardiolipin Biosynthesis CL(i-13:0/i-15:0/i-15:0/i-18:0) (SMP58037); Cardiolipin Biosynthesis CL(i-13:0/i-15:0/i-15:0/i-19:0) (SMP58038); Cardiolipin Biosynthesis CL(i-13:0/i-15:0/i-15:0/i-20:0) (SMP58039); Cardiolipin Biosynthesis CL(i-13:0/i-15:0/i-15:0/i-21:0) (SMP58040); Cardiolipin Biosynthesis CL(i-13:0/i-15:0/i-15:0/i-22:0) (SMP58041); Cardiolipin Biosynthesis CL(i-13:0/i-15:0/i-15:0/i-24:0) (SMP58042); Cardiolipin Biosynthesis CL(i-13:0/i-15:0/i-16:0/18:2(9Z,11Z)) (SMP58043); Cardiolipin Biosynthesis CL(i-13:0/i-15:0/i-16:0/a-13:0) (SMP58044); Cardiolipin Biosynthesis CL(i-13:0/i-15:0/i-16:0/a-15:0) (SMP58045); Cardiolipin Biosynthesis CL(i-13:0/i-15:0/i-16:0/a-17:0) (SMP58046); Cardiolipin Biosynthesis CL(i-13:0/i-15:0/i-16:0/a-21:0) (SMP58047); Cardiolipin Biosynthesis CL(i-13:0/i-15:0/i-16:0/a-25:0) (SMP58048); Cardiolipin Biosynthesis CL(i-13:0/i-15:0/i-16:0/i-12:0) (SMP58049); Cardiolipin Biosynthesis CL(i-13:0/i-15:0/i-16:0/i-13:0) (SMP58050); Cardiolipin Biosynthesis CL(i-13:0/i-15:0/i-16:0/i-14:0) (SMP58051); Cardiolipin Biosynthesis CL(i-13:0/i-15:0/i-16:0/i-15:0) (SMP58052); Cardiolipin Biosynthesis CL(i-13:0/i-15:0/i-16:0/i-16:0) (SMP58053); Cardiolipin Biosynthesis CL(i-13:0/i-15:0/i-16:0/i-17:0) (SMP58054); Cardiolipin Biosynthesis CL(i-13:0/i-15:0/i-16:0/i-18:0) (SMP58055); Cardiolipin Biosynthesis CL(i-13:0/i-15:0/i-16:0/i-19:0) (SMP58056); Cardiolipin Biosynthesis CL(i-13:0/i-15:0/i-16:0/i-20:0) (SMP58057); Cardiolipin Biosynthesis CL(i-13:0/i-15:0/i-16:0/i-21:0) (SMP58058); Cardiolipin Biosynthesis CL(i-13:0/i-15:0/i-16:0/i-22:0) (SMP58059); Cardiolipin Biosynthesis CL(i-13:0/i-15:0/i-16:0/i-24:0) (SMP58060); Cardiolipin Biosynthesis CL(i-13:0/i-15:0/i-17:0/18:2(9Z,11Z)) (SMP58061); Cardiolipin Biosynthesis CL(i-13:0/i-15:0/i-17:0/a-13:0) (SMP58062); Cardiolipin Biosynthesis CL(i-13:0/i-15:0/i-17:0/a-15:0) (SMP58063); Cardiolipin Biosynthesis CL(i-13:0/i-15:0/i-17:0/a-17:0) (SMP58064); Cardiolipin Biosynthesis CL(i-13:0/i-15:0/i-17:0/a-21:0) (SMP58065); Cardiolipin Biosynthesis CL(i-13:0/i-15:0/i-17:0/a-25:0) (SMP58066); Cardiolipin Biosynthesis CL(i-13:0/i-15:0/i-17:0/i-12:0) (SMP58067); Cardiolipin Biosynthesis CL(i-13:0/i-15:0/i-17:0/i-13:0) (SMP58068); Cardiolipin Biosynthesis CL(i-13:0/i-15:0/i-17:0/i-14:0) (SMP58069); Cardiolipin Biosynthesis CL(i-13:0/i-15:0/i-17:0/i-15:0) (SMP58070); Cardiolipin Biosynthesis CL(i-13:0/i-15:0/i-17:0/i-16:0) (SMP58071); Cardiolipin Biosynthesis CL(i-13:0/i-15:0/i-17:0/i-17:0) (SMP58072); Cardiolipin Biosynthesis CL(i-13:0/i-15:0/i-17:0/i-18:0) (SMP58073); Cardiolipin Biosynthesis CL(i-13:0/i-15:0/i-17:0/i-19:0) (SMP58074); Cardiolipin Biosynthesis CL(i-13:0/i-15:0/i-17:0/i-20:0) (SMP58075); Cardiolipin Biosynthesis CL(i-13:0/i-15:0/i-17:0/i-21:0) (SMP58076); Cardiolipin Biosynthesis CL(i-13:0/i-15:0/i-17:0/i-22:0) (SMP58077); Cardiolipin Biosynthesis CL(i-13:0/i-15:0/i-17:0/i-24:0) (SMP58078); Cardiolipin Biosynthesis CL(i-13:0/i-15:0/i-18:0/18:2(9Z,11Z)) (SMP58079); Cardiolipin Biosynthesis CL(i-13:0/i-15:0/i-18:0/a-13:0) (SMP58080); Cardiolipin Biosynthesis CL(i-13:0/i-15:0/i-18:0/a-15:0) (SMP58081); Cardiolipin Biosynthesis CL(i-13:0/i-15:0/i-18:0/a-17:0) (SMP58082); Cardiolipin Biosynthesis CL(i-13:0/i-15:0/i-18:0/a-21:0) (SMP58083); Cardiolipin Biosynthesis CL(i-13:0/i-15:0/i-18:0/a-25:0) (SMP58084); Cardiolipin Biosynthesis CL(i-13:0/i-15:0/i-18:0/i-12:0) (SMP58085); Cardiolipin Biosynthesis CL(i-13:0/i-15:0/i-18:0/i-13:0) (SMP58086); Cardiolipin Biosynthesis CL(i-13:0/i-15:0/i-18:0/i-14:0) (SMP58087); Cardiolipin Biosynthesis CL(i-13:0/i-15:0/i-18:0/i-15:0) (SMP58088); Cardiolipin Biosynthesis CL(i-13:0/i-15:0/i-18:0/i-16:0) (SMP58089); Cardiolipin Biosynthesis CL(i-13:0/i-15:0/i-18:0/i-17:0) (SMP58090); Cardiolipin Biosynthesis CL(i-13:0/i-15:0/i-18:0/i-18:0) (SMP58091); Cardiolipin Biosynthesis CL(i-13:0/i-15:0/i-18:0/i-19:0) (SMP58092); Cardiolipin Biosynthesis CL(i-13:0/i-15:0/i-18:0/i-20:0) (SMP58093); Cardiolipin Biosynthesis CL(i-13:0/i-15:0/i-18:0/i-21:0) (SMP58094); Cardiolipin Biosynthesis CL(i-13:0/i-15:0/i-18:0/i-22:0) (SMP58095); Cardiolipin Biosynthesis CL(i-13:0/i-15:0/i-18:0/i-24:0) (SMP58096); Cardiolipin Biosynthesis CL(i-13:0/i-15:0/i-19:0/18:2(9Z,11Z)) (SMP58097); Cardiolipin Biosynthesis CL(i-13:0/i-15:0/i-19:0/a-13:0) (SMP58098); Cardiolipin Biosynthesis CL(i-13:0/i-15:0/i-19:0/a-15:0) (SMP58099); Cardiolipin Biosynthesis CL(i-13:0/i-15:0/i-19:0/a-17:0) (SMP58100); Cardiolipin Biosynthesis CL(i-13:0/i-15:0/i-19:0/a-21:0) (SMP58101); Cardiolipin Biosynthesis CL(i-13:0/i-15:0/i-19:0/a-25:0) (SMP58102); Cardiolipin Biosynthesis CL(i-13:0/i-15:0/i-19:0/i-12:0) (SMP58103); Cardiolipin Biosynthesis CL(i-13:0/i-15:0/i-19:0/i-13:0) (SMP58104); Cardiolipin Biosynthesis CL(i-13:0/i-15:0/i-19:0/i-14:0) (SMP58105); Cardiolipin Biosynthesis CL(i-13:0/i-15:0/i-19:0/i-15:0) (SMP58106); Cardiolipin Biosynthesis CL(i-13:0/i-15:0/i-19:0/i-16:0) (SMP58107); Cardiolipin Biosynthesis CL(i-13:0/i-15:0/i-19:0/i-17:0) (SMP58108); Cardiolipin Biosynthesis CL(i-13:0/i-15:0/i-19:0/i-18:0) (SMP58109); Cardiolipin Biosynthesis CL(i-13:0/i-15:0/i-19:0/i-19:0) (SMP58110); Cardiolipin Biosynthesis CL(i-13:0/i-15:0/i-19:0/i-20:0) (SMP58111); Cardiolipin Biosynthesis CL(i-13:0/i-15:0/i-19:0/i-21:0) (SMP58112); Cardiolipin Biosynthesis CL(i-13:0/i-15:0/i-19:0/i-22:0) (SMP58113); Cardiolipin Biosynthesis CL(i-13:0/i-15:0/i-19:0/i-24:0) (SMP58114); Cardiolipin Biosynthesis CL(i-13:0/i-15:0/i-20:0/18:2(9Z,11Z)) (SMP58115); Cardiolipin Biosynthesis CL(i-13:0/i-15:0/i-20:0/a-13:0) (SMP58116); Cardiolipin Biosynthesis CL(i-13:0/i-15:0/i-20:0/a-15:0) (SMP58117); Cardiolipin Biosynthesis CL(i-13:0/i-15:0/i-20:0/a-17:0) (SMP58118); Cardiolipin Biosynthesis CL(i-13:0/i-15:0/i-20:0/a-21:0) (SMP58119); Cardiolipin Biosynthesis CL(i-13:0/i-15:0/i-20:0/a-25:0) (SMP58120); Cardiolipin Biosynthesis CL(i-13:0/i-15:0/i-20:0/i-12:0) (SMP58121); Cardiolipin Biosynthesis CL(i-13:0/i-15:0/i-20:0/i-13:0) (SMP58122); Cardiolipin Biosynthesis CL(i-13:0/i-15:0/i-20:0/i-14:0) (SMP58123); Cardiolipin Biosynthesis CL(i-13:0/i-15:0/i-20:0/i-15:0) (SMP58124); Cardiolipin Biosynthesis CL(i-13:0/i-15:0/i-20:0/i-16:0) (SMP58125); Cardiolipin Biosynthesis CL(i-13:0/i-15:0/i-20:0/i-17:0) (SMP58126); Cardiolipin Biosynthesis CL(i-13:0/i-15:0/i-20:0/i-18:0) (SMP58127); Cardiolipin Biosynthesis CL(i-13:0/i-15:0/i-20:0/i-19:0) (SMP58128); Cardiolipin Biosynthesis CL(i-13:0/i-15:0/i-20:0/i-20:0) (SMP58129); Cardiolipin Biosynthesis CL(i-13:0/i-15:0/i-20:0/i-21:0) (SMP58130); Cardiolipin Biosynthesis CL(i-13:0/i-15:0/i-20:0/i-22:0) (SMP58131); Cardiolipin Biosynthesis CL(i-13:0/i-15:0/i-20:0/i-24:0) (SMP58132); Cardiolipin Biosynthesis CL(i-13:0/i-15:0/i-21:0/18:2(9Z,11Z)) (SMP58133); Cardiolipin Biosynthesis CL(i-13:0/i-15:0/i-21:0/a-13:0) (SMP58134); Cardiolipin Biosynthesis CL(i-13:0/i-15:0/i-21:0/a-15:0) (SMP58135); Cardiolipin Biosynthesis CL(i-13:0/i-15:0/i-21:0/a-17:0) (SMP58136); Cardiolipin Biosynthesis CL(i-13:0/i-15:0/i-21:0/a-21:0) (SMP58137); Cardiolipin Biosynthesis CL(i-13:0/i-15:0/i-21:0/a-25:0) (SMP58138); Cardiolipin Biosynthesis CL(i-13:0/i-15:0/i-21:0/i-12:0) (SMP58139); Cardiolipin Biosynthesis CL(i-13:0/i-15:0/i-21:0/i-13:0) (SMP58140); Cardiolipin Biosynthesis CL(i-13:0/i-15:0/i-21:0/i-14:0) (SMP58141); Cardiolipin Biosynthesis CL(i-13:0/i-15:0/i-21:0/i-15:0) (SMP58142); Cardiolipin Biosynthesis CL(i-13:0/i-15:0/i-21:0/i-16:0) (SMP58143); Cardiolipin Biosynthesis CL(i-13:0/i-15:0/i-21:0/i-17:0) (SMP58144); Cardiolipin Biosynthesis CL(i-13:0/i-15:0/i-21:0/i-18:0) (SMP58145); Cardiolipin Biosynthesis CL(i-13:0/i-15:0/i-21:0/i-19:0) (SMP58146); Cardiolipin Biosynthesis CL(i-13:0/i-15:0/i-21:0/i-20:0) (SMP58147)